Biosynthesis of amino acids - Enterobacter ludwigii EN-119
KEGG pathway elg01230
Organism: Enterobacter ludwigii EN-119 (Prokaryotes > Bacteria > Enterobacteria > Enterobacter)
Derived from the reference map by orthology, which does not show that the pathway is active here.
Class: Pathway map

[Valine/isoleucine biosynthesis, pyruvate => valine / 2-oxobutanoate => isoleucine (module M00019, complete in this genome)]
Step 1: Pyruvate => (S)-2-Acetolactate. (S)-2-Acetolactate + CO2 <=> 2 Pyruvate (R00226, EC 2.2.1.6). Catalysed by acetolactate synthase I/II/III large subunit: BH714_01860, BH714_15355, BH714_18310, BH714_21150, BH714_22965; acetolactate synthase I/III small subunit: BH714_15360, BH714_18315; acetolactate synthase II small subunit: BH714_22970.
Step 2: (S)-2-Acetolactate <=> 3-Hydroxy-3-methyl-2-oxobutanoic acid (R05071, EC 1.1.1.86). Catalysed by ketol-acid reductoisomerase: BH714_22995.
Step 3: 3-Hydroxy-3-methyl-2-oxobutanoic acid => (R)-2,3-Dihydroxy-3-methylbutanoate. (R)-2,3-Dihydroxy-3-methylbutanoate + NADP+ <=> 3-Hydroxy-3-methyl-2-oxobutanoic acid + NADPH + H+ (R04440, EC 1.1.1.86). Catalysed by ketol-acid reductoisomerase: BH714_22995.
  Alternative to steps 2-3: (S)-2-Acetolactate => (R)-2,3-Dihydroxy-3-methylbutanoate. (R)-2,3-Dihydroxy-3-methylbutanoate + NADP+ <=> (S)-2-Acetolactate + NADPH + H+ (R04439, EC 1.1.1.86). Catalysed by ketol-acid reductoisomerase: BH714_22995.
Step 4: (R)-2,3-Dihydroxy-3-methylbutanoate => 3-Methyl-2-oxobutanoic acid. (R)-2,3-Dihydroxy-3-methylbutanoate <=> 3-Methyl-2-oxobutanoic acid + H2O (R04441, EC 4.2.1.9). Catalysed by dihydroxy-acid dehydratase: BH714_22980.
Step 5: 3-Methyl-2-oxobutanoic acid <=> L-Valine. L-Valine + 2-Oxoglutarate <=> 3-Methyl-2-oxobutanoic acid + L-Glutamate (R01214, EC 2.6.1.42). Catalysed by branched-chain amino acid aminotransferase: BH714_22975.
Step 6: New starting compound: 2-Oxobutanoate => (S)-2-Aceto-2-hydroxybutanoate. Pyruvate + 2-Oxobutanoate <=> (S)-2-Aceto-2-hydroxybutanoate + CO2 (R08648, EC 2.2.1.6). Catalysed by acetolactate synthase I/II/III large subunit: BH714_01860, BH714_15355, BH714_18310, BH714_21150, BH714_22965; acetolactate synthase I/III small subunit: BH714_15360, BH714_18315; acetolactate synthase II small subunit: BH714_22970.
Step 7: (S)-2-Aceto-2-hydroxybutanoate <=> (R)-3-Hydroxy-3-methyl-2-oxopentanoate (R05069, EC 1.1.1.86). Catalysed by ketol-acid reductoisomerase: BH714_22995.
Step 8: (R)-3-Hydroxy-3-methyl-2-oxopentanoate => (R)-2,3-Dihydroxy-3-methylpentanoate. (R)-2,3-Dihydroxy-3-methylpentanoate + NADP+ <=> (R)-3-Hydroxy-3-methyl-2-oxopentanoate + NADPH + H+ (R05068, EC 1.1.1.86). Catalysed by ketol-acid reductoisomerase: BH714_22995.
Step 9: (R)-2,3-Dihydroxy-3-methylpentanoate => (S)-3-Methyl-2-oxopentanoic acid. (R)-2,3-Dihydroxy-3-methylpentanoate <=> (S)-3-Methyl-2-oxopentanoic acid + H2O (R05070, EC 4.2.1.9). Catalysed by dihydroxy-acid dehydratase: BH714_22980.
Step 10: (S)-3-Methyl-2-oxopentanoic acid <=> L-Isoleucine. L-Isoleucine + 2-Oxoglutarate <=> (S)-3-Methyl-2-oxopentanoic acid + L-Glutamate (R02199, EC 2.6.1.42). Catalysed by branched-chain amino acid aminotransferase: BH714_22975.

[Lysine biosynthesis, succinyl-DAP pathway, aspartate => lysine (module M00016, complete in this genome)]
Step 1: L-Aspartate => 4-Phospho-L-aspartate. ATP + L-Aspartate <=> ADP + 4-Phospho-L-aspartate (R00480, EC 2.7.2.4). Catalysed by aspartate kinase: BH714_18960; bifunctional aspartokinase / homoserine dehydrogenase 1: BH714_18000; bifunctional aspartokinase / homoserine dehydrogenase 2: BH714_14575.
Step 2: 4-Phospho-L-aspartate => L-Aspartate 4-semialdehyde. L-Aspartate 4-semialdehyde + Orthophosphate + NADP+ <=> 4-Phospho-L-aspartate + NADPH + H+ (R02291, EC 1.2.1.11). Catalysed by aspartate-semialdehyde dehydrogenase: BH714_06445, BH714_13880.
Step 3: L-Aspartate 4-semialdehyde => (2S,4S)-4-Hydroxy-2,3,4,5-tetrahydrodipicolinate. L-Aspartate 4-semialdehyde + Pyruvate <=> (2S,4S)-4-Hydroxy-2,3,4,5-tetrahydrodipicolinate + H2O (R10147, EC 4.3.3.7). Catalysed by 4-hydroxy-tetrahydrodipicolinate synthase: BH714_12570, BH714_20335.
Step 4: (2S,4S)-4-Hydroxy-2,3,4,5-tetrahydrodipicolinate => 2,3,4,5-Tetrahydrodipicolinate. 2,3,4,5-Tetrahydrodipicolinate + NAD+ + H2O <=> (2S,4S)-4-Hydroxy-2,3,4,5-tetrahydrodipicolinate + NADH + H+ (R04198, EC 1.17.1.8). Catalysed by 4-hydroxy-tetrahydrodipicolinate reductase: BH714_18145. Alternatively: 2,3,4,5-Tetrahydrodipicolinate + NADP+ + H2O <=> (2S,4S)-4-Hydroxy-2,3,4,5-tetrahydrodipicolinate + NADPH + H+ (R04199, EC 1.17.1.8). Catalysed by 4-hydroxy-tetrahydrodipicolinate reductase: BH714_18145.
Step 5: 2,3,4,5-Tetrahydrodipicolinate => N-Succinyl-2-L-amino-6-oxoheptanedioate. Succinyl-CoA + 2,3,4,5-Tetrahydrodipicolinate + H2O <=> CoA + N-Succinyl-2-L-amino-6-oxoheptanedioate (R04365, EC 2.3.1.117). Catalysed by 2,3,4,5-tetrahydropyridine-2,6-dicarboxylate N-succinyltransferase: BH714_18710.
Step 6: N-Succinyl-2-L-amino-6-oxoheptanedioate => N-Succinyl-LL-2,6-diaminoheptanedioate. N-Succinyl-LL-2,6-diaminoheptanedioate + 2-Oxoglutarate <=> N-Succinyl-2-L-amino-6-oxoheptanedioate + L-Glutamate (R04475, EC 2.6.1.17). Catalysed by acetylornithine/N-succinyldiaminopimelate aminotransferase: BH714_13605.
Step 7: N-Succinyl-LL-2,6-diaminoheptanedioate => LL-2,6-Diaminoheptanedioate. N-Succinyl-LL-2,6-diaminoheptanedioate + H2O <=> Succinate + LL-2,6-Diaminoheptanedioate (R02734, EC 3.5.1.18). Catalysed by succinyl-diaminopimelate desuccinylase: BH714_12535.
Step 8: LL-2,6-Diaminoheptanedioate <=> meso-2,6-Diaminoheptanedioate (R02735, EC 5.1.1.7). Catalysed by diaminopimelate epimerase: BH714_23145.
Step 9: meso-2,6-Diaminoheptanedioate => L-Lysine. meso-2,6-Diaminoheptanedioate <=> L-Lysine + CO2 (R00451, EC 4.1.1.20). Catalysed by diaminopimelate decarboxylase: BH714_21555.

[Methionine biosynthesis, aspartate => homoserine => methionine (module M00017, complete in this genome)]
Step 1: L-Aspartate => 4-Phospho-L-aspartate. Reaction R00480 (BH714_18960, BH714_18000, BH714_14575), as in step 1 of module M00016.
Step 2: 4-Phospho-L-aspartate => L-Aspartate 4-semialdehyde. Reaction R02291 (BH714_06445, BH714_13880), as in step 2 of module M00016.
Step 3: L-Aspartate 4-semialdehyde => L-Homoserine. L-Homoserine + NAD+ <=> L-Aspartate 4-semialdehyde + NADH + H+ (R01773, EC 1.1.1.3). Catalysed by bifunctional aspartokinase / homoserine dehydrogenase 1: BH714_18000; bifunctional aspartokinase / homoserine dehydrogenase 2: BH714_14575. Alternatively: L-Homoserine + NADP+ <=> L-Aspartate 4-semialdehyde + NADPH + H+ (R01775, EC 1.1.1.3). Catalysed by bifunctional aspartokinase / homoserine dehydrogenase 1: BH714_18000; bifunctional aspartokinase / homoserine dehydrogenase 2: BH714_14575.
Step 4: L-Homoserine => O-Succinyl-L-homoserine. Succinyl-CoA + L-Homoserine <=> CoA + O-Succinyl-L-homoserine (R01777, EC 2.3.1.46). Catalysed by homoserine O-succinyltransferase/O-acetyltransferase: BH714_18910.
Step 5: O-Succinyl-L-homoserine => L-Cystathionine. O-Succinyl-L-homoserine + L-Cysteine <=> L-Cystathionine + Succinate (R03260, EC 2.5.1.48). Catalysed by cystathionine gamma-synthase: BH714_14580.
Step 6: From the product of step 3: L-Homoserine => O-Phospho-L-homoserine. ATP + L-Homoserine <=> ADP + O-Phospho-L-homoserine (R01771, EC 2.7.1.39). Catalysed by homoserine kinase: BH714_18005.
Step 7: O-Phospho-L-homoserine => L-Cystathionine. Reaction R13363. No gene is listed for this step.
Step 8: L-Cystathionine => L-Homocysteine. L-Cystathionine + H2O <=> L-Homocysteine + Ammonia + Pyruvate (R01286, EC 4.4.1.13). Catalysed by cysteine-S-conjugate beta-lyase: BH714_20800; cysteine-S-conjugate beta-lyase: BH714_05995.
Step 9: L-Homocysteine => L-Methionine. 5-Methyltetrahydrofolate + L-Homocysteine <=> Tetrahydrofolate + L-Methionine (R00946, EC 2.1.1.13). Catalysed by 5-methyltetrahydrofolate--homocysteine methyltransferase: BH714_18935. Alternatively: 5-Methyltetrahydropteroyltri-L-glutamate + L-Homocysteine <=> Tetrahydropteroyltri-L-glutamate + L-Methionine (R04405, EC 2.1.1.14). Catalysed by 5-methyltetrahydropteroyltriglutamate--homocysteine methyltransferase: BH714_06730, BH714_23225.

[Histidine biosynthesis, PRPP => histidine (module M00026, complete in this genome)]
Step 1: 5-Phospho-alpha-D-ribose 1-diphosphate => 1-(5-Phospho-D-ribosyl)-ATP. 1-(5-Phospho-D-ribosyl)-ATP + Diphosphate <=> ATP + 5-Phospho-alpha-D-ribose 1-diphosphate (R01071, EC 2.4.2.17). Catalysed by ATP phosphoribosyltransferase: BH714_10785.
Step 2: 1-(5-Phospho-D-ribosyl)-ATP => Phosphoribosyl-AMP. 1-(5-Phospho-D-ribosyl)-ATP + H2O <=> Phosphoribosyl-AMP + Diphosphate (R04035, EC 3.6.1.31). Catalysed by phosphoribosyl-AMP cyclohydrolase / phosphoribosyl-ATP pyrophosphohydrolase: BH714_10820.
Step 3: Phosphoribosyl-AMP => 5-(5-Phospho-D-ribosylaminoformimino)-1-(5-phosphoribosyl)-imidazole-4-carboxamide. Phosphoribosyl-AMP + H2O <=> 5-(5-Phospho-D-ribosylaminoformimino)-1-(5-phosphoribosyl)-imidazole-4-carboxamide (R04037, EC 3.5.4.19). Catalysed by phosphoribosyl-AMP cyclohydrolase / phosphoribosyl-ATP pyrophosphohydrolase: BH714_10820.
Step 4: 5-(5-Phospho-D-ribosylaminoformimino)-1-(5-phosphoribosyl)-imidazole-4-carboxamide <=> N-(5'-Phospho-D-1'-ribulosylformimino)-5-amino-1-(5''-phospho-D-ribosyl)-4-imidazolecarboxamide (R04640, EC 5.3.1.16). Catalysed by phosphoribosylformimino-5-aminoimidazole carboxamide ribotide isomerase: BH714_10810.
Step 5: N-(5'-Phospho-D-1'-ribulosylformimino)-5-amino-1-(5''-phospho-D-ribosyl)-4-imidazolecarboxamide => D-erythro-1-(Imidazol-4-yl)glycerol 3-phosphate. N-(5'-Phospho-D-1'-ribulosylformimino)-5-amino-1-(5''-phospho-D-ribosyl)-4-imidazolecarboxamide + L-Glutamine <=> D-erythro-1-(Imidazol-4-yl)glycerol 3-phosphate + 1-(5'-Phosphoribosyl)-5-amino-4-imidazolecarboxamide + L-Glutamate (R04558, EC 4.3.2.10). Catalysed by imidazole glycerol-phosphate synthase subunit HisF: BH714_10815; imidazole glycerol-phosphate synthase subunit HisH: BH714_10805.
Step 6: D-erythro-1-(Imidazol-4-yl)glycerol 3-phosphate => 3-(Imidazol-4-yl)-2-oxopropyl phosphate. D-erythro-1-(Imidazol-4-yl)glycerol 3-phosphate <=> 3-(Imidazol-4-yl)-2-oxopropyl phosphate + H2O (R03457, EC 4.2.1.19). Catalysed by imidazoleglycerol-phosphate dehydratase / histidinol-phosphatase: BH714_10800.
Step 7: 3-(Imidazol-4-yl)-2-oxopropyl phosphate => L-Histidinol phosphate. L-Histidinol phosphate + 2-Oxoglutarate <=> 3-(Imidazol-4-yl)-2-oxopropyl phosphate + L-Glutamate (R03243, EC 2.6.1.9). Catalysed by histidinol-phosphate aminotransferase: BH714_10795.
Step 8: L-Histidinol phosphate => L-Histidinol. L-Histidinol phosphate + H2O <=> L-Histidinol + Orthophosphate (R03013, EC 3.1.3.15). Catalysed by imidazoleglycerol-phosphate dehydratase / histidinol-phosphatase: BH714_10800.
Step 9: L-Histidinol => L-Histidinal. L-Histidinol + NAD+ <=> L-Histidinal + NADH + H+ (R03012, EC 1.1.1.23). Catalysed by histidinol dehydrogenase: BH714_10790.
Step 10: L-Histidinal => L-Histidine. L-Histidinal + H2O + NAD+ <=> L-Histidine + NADH + H+ (R01163, EC 1.1.1.23). Catalysed by histidinol dehydrogenase: BH714_10790.

[Shikimate pathway, phosphoenolpyruvate + erythrose-4P => chorismate (module M00022, complete in this genome)]
Step 1: Phosphoenolpyruvate + D-Erythrose 4-phosphate => 2-Dehydro-3-deoxy-D-arabino-heptonate 7-phosphate. Phosphoenolpyruvate + D-Erythrose 4-phosphate + H2O <=> 2-Dehydro-3-deoxy-D-arabino-heptonate 7-phosphate + Orthophosphate (R01826, EC 2.5.1.54). Catalysed by 3-deoxy-7-phosphoheptulonate synthase: BH714_02630, BH714_05505, BH714_22850.
Step 2: 2-Dehydro-3-deoxy-D-arabino-heptonate 7-phosphate => 3-Dehydroquinate. 2-Dehydro-3-deoxy-D-arabino-heptonate 7-phosphate <=> 3-Dehydroquinate + Orthophosphate (R03083, EC 4.2.3.4). Catalysed by 3-dehydroquinate synthase: BH714_13685.
Step 3: 3-Dehydroquinate => 3-Dehydroshikimate. 3-Dehydroquinate <=> 3-Dehydroshikimate + H2O (R03084, EC 4.2.1.10). Catalysed by 3-dehydroquinate dehydratase II: BH714_19505.
Step 4: 3-Dehydroshikimate => Shikimate. Shikimate + NADP+ <=> 3-Dehydroshikimate + NADPH + H+ (R02413, EC 1.1.1.25). Catalysed by shikimate dehydrogenase: BH714_13230.
Step 5: Shikimate => Shikimate 3-phosphate. ATP + Shikimate <=> ADP + Shikimate 3-phosphate (R02412, EC 2.7.1.71). Catalysed by shikimate kinase: BH714_00600, BH714_13690.
Step 6: Shikimate 3-phosphate => 5-O-(1-Carboxyvinyl)-3-phosphoshikimate. Phosphoenolpyruvate + Shikimate 3-phosphate <=> Orthophosphate + 5-O-(1-Carboxyvinyl)-3-phosphoshikimate (R03460, EC 2.5.1.19). Catalysed by 3-phosphoshikimate 1-carboxyvinyltransferase: BH714_03555.
Step 7: 5-O-(1-Carboxyvinyl)-3-phosphoshikimate => Chorismate. 5-O-(1-Carboxyvinyl)-3-phosphoshikimate <=> Chorismate + Orthophosphate (R01714, EC 4.2.3.5). Catalysed by chorismate synthase: BH714_12080.

[Tryptophan biosynthesis, chorismate => tryptophan (module M00023, complete in this genome)]
Step 1: Chorismate => Anthranilate. Chorismate + Ammonia <=> Anthranilate + Pyruvate + H2O (R00985, EC 4.1.3.27). Catalysed by anthranilate synthase component I: BH714_08415; anthranilate synthase/phosphoribosyltransferase: BH714_08420. Alternatively: Chorismate + L-Glutamine <=> Anthranilate + Pyruvate + L-Glutamate (R00986, EC 4.1.3.27). Catalysed by anthranilate synthase component I: BH714_08415; anthranilate synthase/phosphoribosyltransferase: BH714_08420.
Step 2: Anthranilate => N-(5-Phospho-D-ribosyl)anthranilate. N-(5-Phospho-D-ribosyl)anthranilate + Diphosphate <=> Anthranilate + 5-Phospho-alpha-D-ribose 1-diphosphate (R01073, EC 2.4.2.18). Catalysed by anthranilate synthase/phosphoribosyltransferase: BH714_08420.
Step 3: N-(5-Phospho-D-ribosyl)anthranilate <=> 1-(2-Carboxyphenylamino)-1-deoxy-D-ribulose 5-phosphate (R03509, EC 5.3.1.24). Catalysed by indole-3-glycerol phosphate synthase / phosphoribosylanthranilate isomerase: BH714_08425.
Step 4: 1-(2-Carboxyphenylamino)-1-deoxy-D-ribulose 5-phosphate => Indoleglycerol phosphate. 1-(2-Carboxyphenylamino)-1-deoxy-D-ribulose 5-phosphate <=> Indoleglycerol phosphate + CO2 + H2O (R03508, EC 4.1.1.48). Catalysed by indole-3-glycerol phosphate synthase / phosphoribosylanthranilate isomerase: BH714_08425.
Step 5: Indoleglycerol phosphate => L-Tryptophan. L-Serine + Indoleglycerol phosphate <=> L-Tryptophan + D-Glyceraldehyde 3-phosphate + H2O (R02722, EC 4.2.1.20). Catalysed by tryptophan synthase alpha chain: BH714_08435; tryptophan synthase beta chain: BH714_08430.

[Glycolysis, core module involving three-carbon compounds (module M00002, complete in this genome)]
Step 1: Glycerone phosphate <=> D-Glyceraldehyde 3-phosphate. D-Glyceraldehyde 3-phosphate <=> Glycerone phosphate (R01015, EC 5.3.1.1). Catalysed by triosephosphate isomerase (TIM): BH714_14665.
Step 2: D-Glyceraldehyde 3-phosphate <=> 3-Phospho-D-glyceroyl phosphate. D-Glyceraldehyde 3-phosphate + Orthophosphate + NAD+ <=> 3-Phospho-D-glyceroyl phosphate + NADH + H+ (R01061, EC 1.2.1.12). Catalysed by glyceraldehyde 3-phosphate dehydrogenase (phosphorylating): BH714_05135, BH714_06785, BH714_09280.
Step 3: 3-Phospho-D-glyceroyl phosphate <=> 3-Phospho-D-glycerate. ATP + 3-Phospho-D-glycerate <=> ADP + 3-Phospho-D-glyceroyl phosphate (R01512, EC 2.7.2.3). Catalysed by phosphoglycerate kinase: BH714_21175.
Step 4: 3-Phospho-D-glycerate <=> 2-Phospho-D-glycerate. 2-Phospho-D-glycerate <=> 3-Phospho-D-glycerate (R01518, EC 5.4.2.11, 5.4.2.12). Catalysed by 2,3-bisphosphoglycerate-dependent phosphoglycerate mutase: gpmA (BH714_02635); 2,3-bisphosphoglycerate-independent phosphoglycerate mutase: BH714_15790; 2,3-bisphosphoglycerate-dependent phosphoglycerate mutase: BH714_17960.
Step 5: 2-Phospho-D-glycerate <=> Phosphoenolpyruvate. 2-Phospho-D-glycerate <=> Phosphoenolpyruvate + H2O (R00658, EC 4.2.1.11). Catalysed by enolase 1/2/3: BH714_21835.
Step 6: Phosphoenolpyruvate => Pyruvate. ATP + Pyruvate <=> ADP + Phosphoenolpyruvate (R00200, EC 2.7.1.40). Catalysed by pyruvate kinase: BH714_05670, BH714_09650.

[Ornithine biosynthesis, glutamate => ornithine (module M00028, complete in this genome)]
Step 1: L-Glutamate => N-Acetyl-L-glutamate. Acetyl-CoA + L-Glutamate <=> CoA + N-Acetyl-L-glutamate (R00259, EC 2.3.1.1). Catalysed by amino-acid N-acetyltransferase: BH714_21680.
Step 2: N-Acetyl-L-glutamate => N-Acetyl-L-glutamate 5-phosphate. ATP + N-Acetyl-L-glutamate <=> ADP + N-Acetyl-L-glutamate 5-phosphate (R02649, EC 2.7.2.8). Catalysed by acetylglutamate kinase: BH714_14530.
Step 3: N-Acetyl-L-glutamate 5-phosphate => N-Acetyl-L-glutamate 5-semialdehyde. N-Acetyl-L-glutamate 5-semialdehyde + Orthophosphate + NADP+ <=> N-Acetyl-L-glutamate 5-phosphate + NADPH + H+ (R03443, EC 1.2.1.38). Catalysed by N-acetyl-gamma-glutamyl-phosphate reductase: BH714_14535.
Step 4: N-Acetyl-L-glutamate 5-semialdehyde => N-Acetylornithine. N-Acetylornithine + 2-Oxoglutarate <=> N-Acetyl-L-glutamate 5-semialdehyde + L-Glutamate (R02283, EC 2.6.1.11). Catalysed by acetylornithine/N-succinyldiaminopimelate aminotransferase: BH714_13605.
Step 5: N-Acetylornithine => L-Ornithine. N-Acetylornithine + H2O <=> Acetate + L-Ornithine (R00669, EC 3.5.1.16). Catalysed by acetylornithine deacetylase: BH714_14540.

[Pentose phosphate pathway, non-oxidative phase, fructose-6P => ribose-5P (module M00007, complete in this genome)]
Step 1: D-Fructose 6-phosphate + D-Glyceraldehyde 3-phosphate <=> D-Erythrose 4-phosphate + D-Xylulose 5-phosphate (R01067, EC 2.2.1.1). Catalysed by transketolase: BH714_11900, BH714_11905, BH714_12495, BH714_21165, BH714_22405, BH714_22410.
Step 2: D-Erythrose 4-phosphate + D-Fructose 6-phosphate <=> Sedoheptulose 7-phosphate + D-Glyceraldehyde 3-phosphate. Sedoheptulose 7-phosphate + D-Glyceraldehyde 3-phosphate <=> D-Erythrose 4-phosphate + D-Fructose 6-phosphate (R08575, EC 2.2.1.2). Catalysed by transaldolase: BH714_12490, BH714_18030.
Step 3: Sedoheptulose 7-phosphate + D-Glyceraldehyde 3-phosphate <=> D-Ribose 5-phosphate + D-Xylulose 5-phosphate (R01641, EC 2.2.1.1). Catalysed by transketolase: BH714_11900, BH714_11905, BH714_12495, BH714_21165, BH714_22405, BH714_22410.
Step 4: D-Xylulose 5-phosphate <=> D-Ribulose 5-phosphate. D-Ribulose 5-phosphate <=> D-Xylulose 5-phosphate (R01529, EC 5.1.3.1). Catalysed by ribulose-phosphate 3-epimerase: BH714_13670.
Step 5: D-Ribulose 5-phosphate <=> D-Ribose 5-phosphate. D-Ribose 5-phosphate <=> D-Ribulose 5-phosphate (R01056, EC 5.3.1.6). Catalysed by ribose 5-phosphate isomerase A: BH714_21205.

[Serine biosynthesis, glycerate-3P => serine (module M00020, complete in this genome)]
Step 1: 3-Phospho-D-glycerate <=> 3-Phosphonooxypyruvate. 3-Phospho-D-glycerate + NAD+ <=> 3-Phosphonooxypyruvate + NADH + H+ (R01513, EC 1.1.1.95). Catalysed by D-3-phosphoglycerate dehydrogenase / 2-oxoglutarate reductase: BH714_17160, BH714_21210.
Step 2: 3-Phosphonooxypyruvate <=> O-Phospho-L-serine. O-Phospho-L-serine + 2-Oxoglutarate <=> 3-Phosphonooxypyruvate + L-Glutamate (R04173, EC 2.6.1.52). Catalysed by phosphoserine aminotransferase: BH714_03550.
Step 3: O-Phospho-L-serine => L-Serine. O-Phospho-L-serine + H2O <=> L-Serine + Orthophosphate (R00582, EC 3.1.3.3). Catalysed by phosphoserine phosphatase: BH714_17915.

[Phenylalanine biosynthesis, chorismate => phenylpyruvate => phenylalanine (module M00024, complete in this genome)]
Step 1: Chorismate <=> Prephenate (R01715, EC 5.4.99.5). Catalysed by chorismate mutase: BH714_01770; chorismate mutase / prephenate dehydratase: BH714_22865; chorismate mutase / prephenate dehydrogenase: tyrA (BH714_22855).
Step 2: Prephenate => Phenylpyruvate. Prephenate <=> Phenylpyruvate + H2O + CO2 (R01373, EC 4.2.1.51). Catalysed by chorismate mutase / prephenate dehydratase: BH714_22865.
Step 3: Phenylpyruvate => L-Phenylalanine. L-Phenylalanine + 2-Oxoglutarate <=> Phenylpyruvate + L-Glutamate (R00694, EC 2.6.1.1, 2.6.1.57, 2.6.1.9). Catalysed by aspartate aminotransferase: BH714_03650; histidinol-phosphate aminotransferase: BH714_10795; aromatic-amino-acid transaminase: BH714_19120.

[Tyrosine biosynthesis, chorismate => HPP => tyrosine (module M00025, complete in this genome)]
Step 1: Chorismate => Prephenate. Reaction R01715 (BH714_01770, BH714_22865, tyrA), as in step 1 of module M00024.
Step 2: Prephenate => 3-(4-Hydroxyphenyl)pyruvate. Prephenate + NAD+ <=> 3-(4-Hydroxyphenyl)pyruvate + CO2 + NADH + H+ (R01728, EC 1.3.1.12). Catalysed by chorismate mutase / prephenate dehydrogenase: tyrA.
Step 3: 3-(4-Hydroxyphenyl)pyruvate => L-Tyrosine. L-Tyrosine + 2-Oxoglutarate <=> 3-(4-Hydroxyphenyl)pyruvate + L-Glutamate (R00734, EC 2.6.1.1, 2.6.1.57, 2.6.1.9). Catalysed by aspartate aminotransferase: BH714_03650; histidinol-phosphate aminotransferase: BH714_10795; aromatic-amino-acid transaminase: BH714_19120.

[Citrate cycle, first carbon oxidation, oxaloacetate => 2-oxoglutarate (module M00010, complete in this genome)]
Step 1: Oxaloacetate + Acetyl-CoA => Citrate. Citrate + CoA <=> Acetyl-CoA + H2O + Oxaloacetate (R00351, EC 2.3.3.1). Catalysed by citrate synthase: BH714_02465.
Step 2: Citrate => Isocitrate. Citrate <=> cis-Aconitate + H2O (R01325, EC 4.2.1.3). Catalysed by aconitate hydratase 2 / 2-methylisocitrate dehydratase: BH714_18520; aconitate hydratase A / 2-methylisocitrate dehydratase: BH714_08350. Then: Isocitrate <=> cis-Aconitate + H2O (R01900, EC 4.2.1.3). Catalysed by aconitate hydratase 2 / 2-methylisocitrate dehydratase: BH714_18520; aconitate hydratase A / 2-methylisocitrate dehydratase: BH714_08350. Alternatively: Citrate <=> Isocitrate (R01324, EC 4.2.1.3). Catalysed by aconitate hydratase 2 / 2-methylisocitrate dehydratase: BH714_18520; aconitate hydratase A / 2-methylisocitrate dehydratase: BH714_08350.
Step 3: Isocitrate => 2-Oxoglutarate. Isocitrate + NADP+ <=> Oxalosuccinate + NADPH + H+ (R01899, EC 1.1.1.42). Catalysed by isocitrate dehydrogenase: BH714_04755. Then: Oxalosuccinate <=> 2-Oxoglutarate + CO2 (R00268, EC 1.1.1.42). Catalysed by isocitrate dehydrogenase: BH714_04755. Alternatively: Isocitrate + NADP+ <=> 2-Oxoglutarate + CO2 + NADPH + H+ (R00267, EC 1.1.1.42). Catalysed by isocitrate dehydrogenase: BH714_04755.

[Proline biosynthesis, glutamate => proline (module M00015, complete in this genome)]
Step 1: L-Glutamate => L-Glutamyl 5-phosphate. ATP + L-Glutamate <=> ADP + L-Glutamyl 5-phosphate (R00239, EC 2.7.2.11). Catalysed by glutamate 5-kinase: BH714_00395.
Step 2: L-Glutamyl 5-phosphate => L-Glutamate 5-semialdehyde. L-Glutamate 5-semialdehyde + Orthophosphate + NADP+ <=> L-Glutamyl 5-phosphate + NADPH + H+ (R03313, EC 1.2.1.41). Catalysed by glutamate-5-semialdehyde dehydrogenase: BH714_00400.
Step 3: L-Glutamate 5-semialdehyde => (S)-1-Pyrroline-5-carboxylate. L-Glutamate 5-semialdehyde <=> (S)-1-Pyrroline-5-carboxylate + H2O (R03314). Non-enzymatic.
Step 4: (S)-1-Pyrroline-5-carboxylate => L-Proline. L-Proline + NADP+ <=> (S)-1-Pyrroline-5-carboxylate + NADPH + H+ (R01251, EC 1.5.1.2). Catalysed by pyrroline-5-carboxylate reductase: BH714_00590.

[Arginine biosynthesis, ornithine => arginine (module M00844, complete in this genome)]
Step 1: Carbamoyl phosphate + L-Ornithine => L-Citrulline. Carbamoyl phosphate + L-Ornithine <=> Orthophosphate + L-Citrulline (R01398, EC 2.1.3.3). Catalysed by ornithine carbamoyltransferase: BH714_17015, BH714_17060.
Step 2: L-Citrulline + L-Aspartate => N-(L-Arginino)succinate. ATP + L-Citrulline + L-Aspartate <=> AMP + Diphosphate + N-(L-Arginino)succinate (R01954, EC 6.3.4.5). Catalysed by argininosuccinate synthase: BH714_19930.
Step 3: N-(L-Arginino)succinate => L-Arginine + Fumarate. N-(L-Arginino)succinate <=> Fumarate + L-Arginine (R01086, EC 4.3.2.1). Catalysed by argininosuccinate lyase: BH714_14525.

[Cysteine biosynthesis, serine => cysteine (module M00021, complete in this genome)]
Step 1: L-Serine => O-Acetyl-L-serine. L-Serine + Acetyl-CoA <=> O-Acetyl-L-serine + CoA (R00586, EC 2.3.1.30). Catalysed by serine O-acetyltransferase: BH714_10860, BH714_15815.
Step 2: O-Acetyl-L-serine + Hydrogen sulfide => L-Cysteine. O-Acetyl-L-serine + Hydrogen sulfide <=> L-Cysteine + Acetate (R00897, EC 2.5.1.47). Catalysed by cysteine synthase: BH714_12405.

[Cysteine biosynthesis, homocysteine + serine => cysteine (module M00338, complete in this genome)]
Step 1: L-Serine + L-Homocysteine => L-Cystathionine. L-Serine + L-Homocysteine <=> L-Cystathionine + H2O (R01290, EC 4.2.1.22). Catalysed by cystathionine beta-synthase: BH714_05680.
Step 2: L-Cystathionine => L-Cysteine. L-Cystathionine + H2O <=> L-Cysteine + Ammonia + 2-Oxobutanoate (R01001, EC 4.4.1.1). Catalysed by cystathionine gamma-lyase: BH714_05675.

[Cysteine biosynthesis, methionine => cysteine (module M00609, partly present)]
Step 1: L-Methionine => S-Adenosyl-L-methionine. Orthophosphate + Diphosphate + S-Adenosyl-L-methionine <=> ATP + L-Methionine + H2O (R00177, EC 2.5.1.6). Catalysed by S-adenosylmethionine synthetase: BH714_21060.
Step 2: S-Adenosyl-L-methionine => S-Adenosyl-L-homocysteine. Reaction R10404. No gene is listed for this step.
Step 3: S-Adenosyl-L-homocysteine => S-Ribosyl-L-homocysteine. S-Adenosyl-L-homocysteine + H2O <=> S-Ribosyl-L-homocysteine + Adenine (R00194, EC 3.2.2.9). Catalysed by adenosylhomocysteine nucleosidase: BH714_18685.
Step 4: S-Ribosyl-L-homocysteine => L-Homocysteine. S-Ribosyl-L-homocysteine <=> (S)-4,5-Dihydroxypentane-2,3-dione + L-Homocysteine (R01291, EC 4.4.1.21). Catalysed by S-ribosylhomocysteine lyase: BH714_22245.
Step 5: L-Homocysteine => L-Cystathionine. Reaction R10305. No gene is listed for this step.
Step 6: L-Cystathionine => L-Cysteine. Reaction R01001 (BH714_05675), as in step 2 of module M00338.

[Isoleucine biosynthesis, pyruvate => 2-oxobutanoate (module M00535, partly present)]
Step 1: Pyruvate => (R)-2-Methylmalate. Reaction R07399. No gene is listed for this step.
Step 2: (R)-2-Methylmalate => 2-Methylmaleate. (R)-2-Methylmalate <=> 2-Methylmaleate + H2O (R03896, EC 4.2.1.35). Catalysed by 3-isopropylmalate/(R)-2-methylmalate dehydratase large subunit: BH714_18290; 3-isopropylmalate/(R)-2-methylmalate dehydratase small subunit: BH714_18285.
Step 3: 2-Methylmaleate => D-erythro-3-Methylmalate. 2-Methylmaleate + H2O <=> D-erythro-3-Methylmalate (R03898, EC 4.2.1.35). Catalysed by 3-isopropylmalate/(R)-2-methylmalate dehydratase large subunit: BH714_18290; 3-isopropylmalate/(R)-2-methylmalate dehydratase small subunit: BH714_18285.
Step 4: D-erythro-3-Methylmalate => 2-Oxobutanoate. 2-Oxobutanoate + CO2 + NADH + H+ <=> D-erythro-3-Methylmalate + NAD+ (R00994, EC 1.1.1.85). Catalysed by 3-isopropylmalate dehydrogenase: BH714_18295.

[Formaldehyde assimilation, ribulose monophosphate pathway (module M00345, partly present)]
Step 1: D-Ribulose 5-phosphate + Formaldehyde <=> D-arabino-Hex-3-ulose 6-phosphate. Reaction R05338. No gene is listed for this step.
Step 2: D-arabino-Hex-3-ulose 6-phosphate <=> D-Fructose 6-phosphate. Reaction R05339. No gene is listed for this step.
Step 3: D-Fructose 6-phosphate <=> D-Fructose 1,6-bisphosphate. ATP + D-Fructose 6-phosphate <=> ADP + D-Fructose 1,6-bisphosphate (R00756, EC 2.7.1.11). Catalysed by 6-phosphofructokinase 1: BH714_14685; 6-phosphofructokinase 2: BH714_05365.
Step 4: D-Fructose 1,6-bisphosphate <=> D-Glyceraldehyde 3-phosphate. D-Fructose 1,6-bisphosphate <=> Glycerone phosphate + D-Glyceraldehyde 3-phosphate (R01068, EC 4.1.2.13). Catalysed by fructose-bisphosphate aldolase, class II: BH714_17135, BH714_19250, BH714_21180; fructose-bisphosphate aldolase, class I: BH714_11140.

[Further reactions]
  N-Acetyl-L-citrulline => L-Citrulline. N-Acetyl-L-citrulline + H2O <=> Acetate + L-Citrulline (R09107, EC 3.5.1.16). Catalysed by acetylornithine deacetylase: BH714_14540.
  L-Threonine => 2-Oxobutanoate. L-Threonine <=> 2-Oxobutanoate + Ammonia (R00996, EC 4.3.1.19). Catalysed by threonine dehydratase: BH714_20155, BH714_22985.
  O-Phospho-L-homoserine => L-Threonine. O-Phospho-L-homoserine + H2O <=> L-Threonine + Orthophosphate (R01466, EC 4.2.3.1). Catalysed by threonine synthase: BH714_18010.
  Prephenate => L-Arogenate. Oxaloacetate + L-Arogenate <=> L-Aspartate + Prephenate (R01731, EC 2.6.1.57). Catalysed by aromatic-amino-acid transaminase: BH714_19120.
  L-Arogenate => L-Phenylalanine. L-Arogenate <=> L-Phenylalanine + H2O + CO2 (R00691, EC 4.2.1.51). Catalysed by chorismate mutase / prephenate dehydratase: BH714_22865.
  D-Ribose 5-phosphate => 5-Phospho-alpha-D-ribose 1-diphosphate. ATP + D-Ribose 5-phosphate <=> AMP + 5-Phospho-alpha-D-ribose 1-diphosphate (R01049, EC 2.7.6.1). Catalysed by ribose-phosphate pyrophosphokinase: BH714_09030.
  L-Aspartate 4-semialdehyde => L-2,4-Diaminobutanoate. L-Glutamate + L-Aspartate 4-semialdehyde <=> 2-Oxoglutarate + L-2,4-Diaminobutanoate (R06977, EC 2.6.1.76). Catalysed by diaminobutyrate-2-oxoglutarate transaminase: BH714_11175.
  3-Methyl-2-oxobutanoic acid => alpha-Isopropylmalate. alpha-Isopropylmalate + CoA <=> Acetyl-CoA + 3-Methyl-2-oxobutanoic acid + H2O (R01213, EC 2.3.3.13). Catalysed by 2-isopropylmalate synthase: BH714_18300, BH714_22255.
  alpha-Isopropylmalate => (2R,3S)-3-Isopropylmalate. (2R,3S)-3-Isopropylmalate <=> alpha-Isopropylmalate (R10170, EC 4.2.1.33). Catalysed by 3-isopropylmalate/(R)-2-methylmalate dehydratase large subunit: BH714_18290; 3-isopropylmalate/(R)-2-methylmalate dehydratase small subunit: BH714_18285.
  (2R,3S)-3-Isopropylmalate => 4-Methyl-2-oxopentanoate. (2R,3S)-3-Isopropylmalate + NAD+ <=> 4-Methyl-2-oxopentanoate + CO2 + NADH + H+ (R10052, EC 1.1.1.85). Catalysed by 3-isopropylmalate dehydrogenase: BH714_18295.
  L-Aspartate <=> Oxaloacetate. L-Aspartate + 2-Oxoglutarate <=> Oxaloacetate + L-Glutamate (R00355, EC 2.6.1.1). Catalysed by aspartate aminotransferase: BH714_03650.
  L-Aspartate => L-Asparagine. ATP + L-Aspartate + Ammonia <=> AMP + Diphosphate + L-Asparagine (R00483, EC 6.3.1.1). Catalysed by aspartate--ammonia ligase: BH714_15050.
  L-Aspartate => L-Asparagine. ATP + L-Aspartate + L-Glutamine + H2O <=> AMP + Diphosphate + L-Asparagine + L-Glutamate (R00578, EC 6.3.5.4). Catalysed by asparagine synthase (glutamine-hydrolysing): asnB (BH714_02315).
  L-Glutamate => L-Glutamine. ATP + L-Glutamate + Ammonia <=> ADP + Orthophosphate + L-Glutamine (R00253, EC 6.3.1.2). Catalysed by glutamine synthetase: BH714_14900.
  L-Glutamine => L-Glutamate. 2 L-Glutamate + NADP+ <=> L-Glutamine + 2-Oxoglutarate + NADPH + H+ (R00114, EC 1.4.1.13). Catalysed by glutamate synthase (NADPH) large chain: BH714_19685; glutamate synthase (NADPH) small chain: BH714_19680.
  L-Threonine <=> Glycine. L-Threonine <=> Glycine + Acetaldehyde (R00751, EC 4.1.2.48). Catalysed by threonine aldolase: BH714_03375.
  Glycine <=> L-Serine. 5,10-Methylenetetrahydrofolate + Glycine + H2O <=> Tetrahydrofolate + L-Serine (R00945, EC 2.1.2.1). Catalysed by glycine hydroxymethyltransferase: BH714_13015.
  L-Serine => Pyruvate. L-Serine <=> Pyruvate + Ammonia (R00220, EC 4.3.1.17, 4.3.1.19). Catalysed by L-serine dehydratase: BH714_09440, BH714_21750; threonine dehydratase: BH714_20155, BH714_22985.
  2-Oxoglutarate <=> L-Glutamate. L-Alanine + 2-Oxoglutarate <=> Pyruvate + L-Glutamate (R00258, EC 2.6.1.2). Catalysed by alanine-synthesizing transaminase: BH714_11860.
  (S)-1-Pyrroline-5-carboxylate => L-Proline. L-Proline + NAD+ <=> (S)-1-Pyrroline-5-carboxylate + NADH + H+ (R01248, EC 1.5.1.2). Catalysed by pyrroline-5-carboxylate reductase: BH714_00590.
  O-Phospho-L-serine => L-Cysteine. O-Phospho-L-serine + Hydrogen sulfide <=> L-Cysteine + Orthophosphate (R07274, EC 2.5.1.47). Catalysed by cysteine synthase: BH714_12405.
  O-Acetyl-L-serine => S-Sulfo-L-cysteine. O-Acetyl-L-serine + Thiosulfate <=> S-Sulfo-L-cysteine + Acetate (R03132, EC 2.5.1.144). Catalysed by S-sulfo-L-cysteine synthase (O-acetyl-L-serine-dependent): BH714_12430.
  L-Histidinol => L-Histidine. L-Histidinol + 2 NAD+ + H2O <=> L-Histidine + 2 NADH + 2 H+ (R01158, EC 1.1.1.23). Catalysed by histidinol dehydrogenase: BH714_10790.
  L-Leucine <=> 4-Methyl-2-oxopentanoate. L-Leucine + 2-Oxoglutarate <=> 4-Methyl-2-oxopentanoate + L-Glutamate (R01090, EC 2.6.1.42). Catalysed by branched-chain amino acid aminotransferase: BH714_22975.

[Modules complete in this genome]
  Valine/isoleucine biosynthesis, pyruvate => valine / 2-oxobutanoate => isoleucine (M00019)
  Serine biosynthesis, glycerate-3P => serine (M00020)
  Cysteine biosynthesis, serine => cysteine (M00021)
  Shikimate pathway, phosphoenolpyruvate + erythrose-4P => chorismate (M00022)
  Tryptophan biosynthesis, chorismate => tryptophan (M00023)
  Phenylalanine biosynthesis, chorismate => phenylpyruvate => phenylalanine (M00024)
  Tyrosine biosynthesis, chorismate => HPP => tyrosine (M00025)
  Histidine biosynthesis, PRPP => histidine (M00026)
  Ornithine biosynthesis, glutamate => ornithine (M00028)
  Cysteine biosynthesis, homocysteine + serine => cysteine (M00338)
  Citrate cycle, first carbon oxidation, oxaloacetate => 2-oxoglutarate (M00010)
  Glycolysis, core module involving three-carbon compounds (M00002)
  PRPP biosynthesis, ribose-5P => PRPP (M00005)
  Pentose phosphate pathway, non-oxidative phase, fructose-6P => ribose-5P (M00007)
  Proline biosynthesis, glutamate => proline (M00015)
  Lysine biosynthesis, succinyl-DAP pathway, aspartate => lysine (M00016)
  Methionine biosynthesis, aspartate => homoserine => methionine (M00017)
  Threonine biosynthesis, aspartate => homoserine => threonine (M00018)
  Isoleucine biosynthesis, threonine => 2-oxobutanoate => isoleucine (M00570)
  Leucine biosynthesis, 2-oxoisovalerate => 2-oxoisocaproate (M00432)
  Arginine biosynthesis, ornithine => arginine (M00844)
